AGORA2 Escherichia coli 180050: Fatty acid biosynthesis
Organism: Escherichia coli 180050
3 reactions and 2 genes.

reaction | equation | compartment | EC | gene rule | PMID
3-Hydroxy-OPC4-CoA :NAD+ Oxidoreductase | 3-Hydroxy-OPC4-CoA + Nicotinamide adenine dinucleotide <-> 3-Oxo-OPC4-CoA + proton + Nicotinamide adenine dinucleotide - reduced | cytosol | - | EC180050_RS13550 or EC180050_RS21580 | -
3-Hydroxy-OPC6-CoA:NAD+ Oxidoreductase | 3-Hydroxy-OPC6-CoA + Nicotinamide adenine dinucleotide <-> 3-Oxo-OPC6-CoA + proton + Nicotinamide adenine dinucleotide - reduced | cytosol | - | EC180050_RS21580 or EC180050_RS13550 | -
3-Hydroxy-OPC8-CoA:NAD+ Oxidoreductase | 3-Hydroxy-OPC8-CoA + Nicotinamide adenine dinucleotide <-> 3-Oxo-OPC8-CoA + proton + Nicotinamide adenine dinucleotide - reduced | cytosol | - | EC180050_RS13550 or EC180050_RS21580 | -